One subsystem of Model Exported from COBRA Toolbox (hongzhonglu/yeast_GEM_multi_omics_analysis), a genome-scale metabolic model of Saccharomyces cerevisiae S288C: 106 reactions and 21 genes.

1. 2-oxoadipate and 2-oxoglutarate transport
   2-oxoadipic acid (s_0177) + 2-oxoglutarate (s_0180) <=> 2-oxoadipic acid (s_0176) + 2-oxoglutarate (s_0182)  (cytoplasm)
   Genes: ODC2 or ODC1

2. AKG transporter, mitochonrial
   2-oxoglutarate (s_0180) + citrate (s_0524) <=> 2-oxoglutarate (s_0182) + citrate (s_0522)  (cytoplasm)
   Genes: YHM2

3. citrate transport
   (S)-malate (s_0068) + citrate (s_0522) <=> (S)-malate (s_0066) + citrate (s_0524)  (cytoplasm)
   Genes: CTP1

4. citrate transport
   citrate (s_0522) + phosphoenolpyruvate (s_1361) <=> citrate (s_0524) + phosphoenolpyruvate (s_1360)  (cytoplasm)
   Genes: CTP1

5. 3-hexaprenyl-4,5-dihydroxybenzoate transport
   3-hexaprenyl-4,5-dihydroxybenzoic acid (s_0212) <=> 3-hexaprenyl-4,5-dihydroxybenzoic acid (s_0213)  (cytoplasm)

6. ADP/ATP transporter
   ADP (s_0394) + ATP (s_0437) <=> ADP (s_0397) + ATP (s_0434)  (cytoplasm)
   Genes: PET9 or AAC3 or AAC1

7. coenzyme A transport
   CoA (s_0529) => CoA (s_0532)  (cytoplasm)
   Genes: LEU5

8. CTP transport
   CMP (s_0528) + CTP (s_0539) + H+ (s_0794) => CMP (s_0526) + CTP (s_0541) + H+ (s_0799)  (cytoplasm)
   Genes: RIM2

9. CTP/CMP antiport
   CMP (s_0528) + CTP (s_0539) + 2 H+ (s_0794) => CMP (s_0526) + CTP (s_0541) + 2 H+ (s_0799)  (cytoplasm)
   Genes: RIM2

10. D-lactate transport
   (R)-lactate (s_0025) + H+ (s_0794) => (R)-lactate (s_0027) + H+ (s_0799)  (cytoplasm)

11. D-lactate/pyruvate antiport
   (R)-lactate (s_0025) + pyruvate (s_1401) <=> (R)-lactate (s_0027) + pyruvate (s_1399)  (cytoplasm)

12. iron (II) transport
   iron(2+) (s_0924) => iron(2+) (s_0926)  (cytoplasm)
   Genes: MRS3 or MRS4

13. isopentenyl diphosphate transport
   isopentenyl diphosphate (s_0943) <=> isopentenyl diphosphate (s_0945)  (cytoplasm)

14. L-glutamate transport
   L-glutamate (s_0991) => L-glutamate (s_0993)  (cytoplasm)
   Genes: AGC1

15. ornithine transport
   H+ (s_0794) + ornithine (s_1268) => H+ (s_0799) + ornithine (s_1266)  (cytoplasm)
   Genes: ORT1

16. pentaprenyl diphosphate transport
   pentaprenyl diphosphate (s_1311) <=> pentaprenyl diphosphate (s_1313)  (cytoplasm)

17. phosphate transport
   H+ (s_0794) + phosphate (s_1322) => H+ (s_0799) + phosphate (s_1326)  (cytoplasm)
   Genes: PIC2 or MIR1

18. succinate-fumarate transport
   fumarate (s_0727) + succinate (s_1458) => fumarate (s_0725) + succinate (s_1460)  (cytoplasm)
   Genes: SFC1

19. UTP transport
   FMN (s_0716) + H+ (s_0794) + UMP (s_1547) + UTP (s_1559) => FMN (s_0714) + H+ (s_0799) + UMP (s_1545) + UTP (s_1560)  (cytoplasm)
   Genes: RIM2

20. UTP/UMP antiport
   2 H+ (s_0794) + UMP (s_1547) + UTP (s_1559) => 2 H+ (s_0799) + UMP (s_1545) + UTP (s_1560)  (cytoplasm)
   Genes: RIM2

21. 2-dehydro-3-deoxy-D-arabino-heptonate7-phohsphate transport
   7-phospho-2-dehydro-3-deoxy-D-arabino-heptonic acid (s_0349) <=> 7-phospho-2-dehydro-3-deoxy-D-arabino-heptonic acid (s_0350)  (cytoplasm)

22. 2-dehydropantoate transport
   2-dehydropantoate (s_0149) <=> 2-dehydropantoate (s_0150)  (cytoplasm)

23. 2-isopropylmalate transport
   2-isopropylmalate (s_0162) <=> 2-isopropylmalate (s_0164)  (cytoplasm)
   Genes: OAC1

24. 2-methyl-1-butanol transport
   2-methylbutanol (s_0169) <=> 2-methylbutanol (s_0171)  (cytoplasm)

25. 2-methylbutanal transport
   2-methylbutanal (s_0166) <=> 2-methylbutanal (s_0168)  (cytoplasm)

26. 2-methylpropanal transport
   isobutyraldehyde (s_0937) <=> isobutyraldehyde (s_0939)  (cytoplasm)

27. 2-oxobutanoate transporter
   2-oxobutanoate (s_0178) <=> 2-oxobutanoate (s_0179)  (cytoplasm)
   Genes: AQR1 or JEN1

28. 2-phenylethanol transport
   2-phenylethanol (s_0187) <=> 2-phenylethanol (s_0185)  (cytoplasm)

29. 3-carboxy-4-methyl-2-oxopentanoate transport
   (2S)-2-isopropyl-3-oxosuccinate (s_0010) <=> (2S)-2-isopropyl-3-oxosuccinate (s_0011)  (cytoplasm)

30. 3-methyl-2-oxopentanoate transport
   (S)-3-methyl-2-oxopentanoate (s_0056) <=> (S)-3-methyl-2-oxopentanoate (s_0060)  (cytoplasm)

31. 3-methylbutanal transport
   3-methylbutanal (s_0234) <=> 3-methylbutanal (s_0236)  (cytoplasm)
   Note: MetaNetX ID curated (PR #220)

32. 3-octaprenyl-4-hydroxybenzoate transport
   3-hexaprenyl-4-hydroxybenzoic acid (s_0215) <=> 3-hexaprenyl-4-hydroxybenzoic acid (s_0216)  (cytoplasm)

33. 4-aminobenzoate transport
   4-aminobenzoate (s_0271) <=> 4-aminobenzoate (s_0273)  (cytoplasm)

34. 4-aminobutanal transport
   4-aminobutanal (s_0274) <=> 4-aminobutanal (s_0275)  (cytoplasm)

35. 4-aminobutyrate transport
   gamma-aminobutyrate (s_0734) <=> gamma-aminobutyrate (s_0738)  (cytoplasm)

36. 4-hydroxy-2-oxoglutarate transport
   4-hydroxy-2-oxoglutarate (s_0282) <=> 4-hydroxy-2-oxoglutarate (s_0283)  (cytoplasm)

37. 4-hydroxybenzoate transport
   4-hydroxybenzoate (s_0286) <=> 4-hydroxybenzoate (s_0287)  (cytoplasm)

38. 5-aminolevulinate transport
   5-aminolevulinate (s_0315) <=> 5-aminolevulinate (s_0317)  (cytoplasm)

39. acetaldehyde transport
   acetaldehyde (s_0361) <=> acetaldehyde (s_0359)  (cytoplasm)

40. adenine transport
   adenine (s_0383) <=> adenine (s_0385)  (cytoplasm)

41. asparagine transport
   L-asparagine (s_0969) => L-asparagine (s_0971)  (cytoplasm)
   Genes: GNP1

42. CO2 transport
   CO2 (s_0456) <=> CO2 (s_0460)  (cytoplasm)

43. D-erythrose 4-phosphate transport
   D-erythrose 4-phosphate (s_0551) <=> D-erythrose 4-phosphate (s_0552)  (cytoplasm)

44. dhnpt transport
   7,8-dihydroneopterin (s_0343) <=> 7,8-dihydroneopterin (s_0344)  (cytoplasm)

45. dihydrofolate transport
   dihydrofolic acid (s_0625) <=> dihydrofolic acid (s_0626)  (cytoplasm)

46. dihydropteroate transport
   7,8-dihydropteroate (s_0347) <=> 7,8-dihydropteroate (s_0348)  (cytoplasm)
   Note: MetaNetX ID curated (PR #220)

47. dihydroxyacetone phosphate transport
   dihydroxyacetone phosphate (s_0632) <=> dihydroxyacetone phosphate (s_0629)  (cytoplasm)

48. ethanol transport, mitochondrial
   ethanol (s_0680) <=> ethanol (s_0682)  (cytoplasm)

49. farnesyl diphosphate transport
   farnesyl diphosphate (s_0190) <=> farnesyl diphosphate (s_0191)  (cytoplasm)

50. formate transport
   formate (s_0724) => formate (s_0722)  (cytoplasm)

51. glycerol-3-phosphate shuttle
   glycerol 3-phosphate (s_0767) <=> glycerol 3-phosphate (s_0770)  (cytoplasm)

52. glycine transport
   L-glycine (s_1003) <=> L-glycine (s_1005)  (cytoplasm)
   Genes: YMC1

53. glycoaldehyde transport
   glycolaldehyde (s_0775) <=> glycolaldehyde (s_0777)  (cytoplasm)

54. guanine transport
   guanine (s_0787) <=> guanine (s_0789)  (cytoplasm)

55. guanosine transport
   guanosine (s_0790) => guanosine (s_0792)  (cytoplasm)

56. hydroxymethylglutaryl-CoA transport
   3-hydroxy-3-methylglutaryl-CoA (s_0218) <=> 3-hydroxy-3-methylglutaryl-CoA (s_0221)  (cytoplasm)

57. indole-3-acetaldehyde transport
   indol-3-ylacetaldehyde (s_0850) <=> indol-3-ylacetaldehyde (s_0852)  (cytoplasm)

58. indole-3-acetate transport
   indole-3-acetate (s_0853) <=> indole-3-acetate (s_0854)  (cytoplasm)

59. isoamyl alcohol transport
   isoamylol (s_0929) <=> isoamylol (s_0931)  (cytoplasm)

60. isobutyl alcohol transport
   isobutanol (s_0932) <=> isobutanol (s_0934)  (cytoplasm)

61. L-alanine transport
   L-alanine (s_0957) => L-alanine (s_0955)  (cytoplasm)

62. L-erythro-4-hydroxyglutamate transport
   erythro-4-hydroxy-L-glutamic acid (s_0677) <=> erythro-4-hydroxy-L-glutamic acid (s_0678)  (cytoplasm)

63. L-isoleucine transport
   L-isoleucine (s_1018) => L-isoleucine (s_1016)  (cytoplasm)

64. L-proline transport
   L-proline (s_1035) <=> L-proline (s_1037)  (cytoplasm)

65. methionine transport
   L-methionine (s_1031) => L-methionine (s_1029)  (cytoplasm)
   Genes: GNP1

66. NH3 transport
   ammonium (s_0419) <=> ammonium (s_0421)  (cytoplasm)

67. O2 transport
   oxygen (s_1275) <=> oxygen (s_1278)  (cytoplasm)

68. panthetheine 4'-phosphate transport
   pantetheine 4'-phosphate (s_1307) <=> pantetheine 4'-phosphate (s_1308)  (cytoplasm)

69. phenylacetaldehyde transport
   phenylacetaldehyde (s_1318) <=> phenylacetaldehyde (s_1320)  (cytoplasm)

70. phenylalanine transport
   L-phenylalanine (s_1032) => L-phenylalanine (s_1034)  (cytoplasm)

71. protoporphyrinogen IX transport
   protoporphyrinogen (s_1384) <=> protoporphyrinogen (s_1385)  (cytoplasm)

72. PRPP transport
   PRPP (s_1386) <=> PRPP (s_1387)  (cytoplasm)

73. pyrophosphate transport
   diphosphate (s_0633) <=> diphosphate (s_0636)  (cytoplasm)

74. quinolinate transport
   quinolinate (s_1403) <=> quinolinate (s_1404)  (cytoplasm)

75. riboflavin transport
   riboflavin (s_1405) => riboflavin (s_1407)  (cytoplasm)

76. S-adenosyl-L-homocysteine transport
   S-adenosyl-L-homocysteine (s_1413) <=> S-adenosyl-L-homocysteine (s_1415)  (cytoplasm)

77. serine transport
   L-serine (s_1039) <=> L-serine (s_1042)  (cytoplasm)
   Genes: GNP1

78. threonine transport
   L-threonine (s_1045) => L-threonine (s_1047)  (cytoplasm)
   Genes: GNP1

79. tryptophan transport
   L-tryptophan (s_1048) => L-tryptophan (s_1050)  (cytoplasm)

80. tryptophol transport
   tryptophol (s_1529) <=> tryptophol (s_1531)  (cytoplasm)

81. tyrosine transport
   L-tyrosine (s_1051) => L-tyrosine (s_1053)  (cytoplasm)

82. valine transport
   L-valine (s_1056) <=> L-valine (s_1058)  (cytoplasm)

83. water diffusion
   H2O (s_0803) <=> H2O (s_0807)  (cytoplasm)

84. proton leak
   H+ (s_0794) => H+ (s_0799)  (cytoplasm)

85. heme a transport
   heme a (s_0811) <=> heme a (s_3714)  (cytoplasm)

86. N-acetyl-L-glutamate transport
   N-acetyl-L-glutamate (s_4173) <=> N-acetyl-L-glutamate (s_1192)  (cytoplasm)
   Note: added after the Biolog update (PR #149); N-acetyl-L-glutamate_N Source

87. nicotinate transport
   H+ (s_0794) + nicotinate (s_1219) <=> H+ (s_0799) + nicotinate (s_1221)  (cytoplasm)

88. propionyl-CoA transport
   ATP + H2O + propionyl-CoA => ADP + H+ + phosphate + propionyl-CoA  (cytoplasm)
   Note: added after Gapfilling (PR #185); unknown transporter

89. oleate transport
   oleate (s_1260) <=> oleate (s_3677)  (cytoplasm)

90. L-glutamine transport
   L-glutamine (s_0999) <=> L-glutamine (s_3755)  (cytoplasm)

91. O-acetyl-L-serine transport
   O-acetyl-L-serine (s_1234) <=> O-acetyl-L-serine (s_3905)  (cytoplasm)

92. hydrogen sulfide transport
   hydrogen sulfide (s_0841) <=> hydrogen sulfide (s_3906)  (cytoplasm)

93. L-cysteinylglycine transport
   H+ (s_0794) + L-cysteinylglycine (s_0983) <=> H+ (s_0799) + L-cysteinylglycine (s_3925)  (cytoplasm)

94. thiosulfate transport
   thiosulfate (s_4113) <=> thiosulfate (s_4010)  (cytoplasm)

95. sulphite transport
   sulphite (s_1469) <=> sulphite (s_4011)  (cytoplasm)

96. ethyl hexanoate transport, mitochondrial
   ethyl hexanoate (s_4212) <=> ethyl hexanoate (s_4221)  (cytoplasm)
   Note: added for FA ester pathways (PR #190)

97. ethyl octanoate transport, mitochondrial
   ethyl octanoate (s_4214) <=> ethyl octanoate (s_4222)  (cytoplasm)
   Note: added for FA ester pathways (PR #190)

98. ethyl butanoate transport, mitochondrial
   ethyl butanoate (s_4216) <=> ethyl butanoate (s_4223)  (cytoplasm)
   Note: added for FA ester pathways (PR #190)

99. hexyl acetate transport, mitochondrial
   hexyl acetate (s_4218) => hexyl acetate (s_4224)  (cytoplasm)
   Note: added for FA ester pathways (PR #190)

100. ethyl decanoate transport, mitochondrial
   ethyl decanoate (s_4220) => ethyl decanoate (s_4225)  (cytoplasm)
   Note: added for FA ester pathways (PR #190)

101. ethyl acetate transport, mitochondrial
   ethyl acetate (s_4231) => ethyl acetate (s_0685)  (cytoplasm)
   Note: added for FA ester pathways (PR #190)

102. 1-propyl alcohol transport, mitochondrial
   propanol (s_4235) <=> propanol (s_4233)  (cytoplasm)
   Note: added for FA ester pathways (PR #190)

103. methionol transport, mitochondrial
   methionol (s_4241) <=> methionol (s_4239)  (cytoplasm)
   Note: added for FA ester pathways (PR #190)

104. tyrosol transport, mitochondrial
   tyrosol (s_4247) <=> tyrosol (s_4245)  (cytoplasm)
   Note: added for FA ester pathways (PR #190)

105. ethyl propionate transport, mitochondrial
   ethyl propionate (s_4253) <=> ethyl propionate (s_4261)  (cytoplasm)
   Note: added for FA ester pathways (PR #190)

106. polyphosphate transport, c-m
   H+ (s_0794) + polyphosphate (s_4018) <=> H+ (s_0799) + polyphosphate (s_4291)  (cytoplasm)
   Note: Volatile esters and polyphosphate curation (PR #337)

Subsystem: Transport [c, m]